# Cationic antimicrobial peptide (CAMP) resistance - Staphylococcus epidermidis ATCC 12228
KEGG pathway sep01503
Organism: Staphylococcus epidermidis ATCC 12228 (Prokaryotes > Bacteria > Bacilli > Staphylococcus)
Derived from the reference map by orthology, which does not show that the pathway is active here.
Class: Human Diseases > Drug resistance: antimicrobial

## Interactions and regulation (reference wiring, genes placed by orthology)
  Key: -> activation, -| inhibition, => induced expression, =| repressed expression, --- binding, -+- dissociation, ..> indirect effect, -/- lost interaction, ... state change.
  Polymyxin B (INN) -> SE_0428 [graS]
  SE_0428 [graS] -> SE_0427 [graR]
  SE_0427 [graR] => SE_0624 [dltA]; SE_0625 [dltB]; SE_0626 [dltC]; SE_0627 [dltD]; SE_1041 [mprF]; SE_0429 [vraF]; SE_0430 [vraG]
  SE_0627 [dltD] --- SE_0625 [dltB]
  SE_2219 [aur] -| LL-37
  SE_0430 [vraG] --- SE_0429 [vraF]
  SE_0626 [dltC] --- D-Alanine

## Genes
  SE_1313: N-acetylmuramoyl-L-alanine amidase [K01448; EC 3.5.1.28]
  SE_0722: serine protease HtrA [K04771; EC 3.4.21.107]
  SE_0723: conserved hypothetical protein [K04771; EC 3.4.21.107]
  SE_1405: serine proteinase Do [K04771; EC 3.4.21.107]
  SE_0428: putative two-component sensor histidine kinase [K19077; EC 2.7.13.3]
  SE_0427: two-component response regulator [K19078]
  SE_0624: D-alanine-D-alanyl carrier protein ligase [K03367; EC 6.1.1.13]
  SE_0625: DltB membrane protein [K03739]
  SE_0626: D-alanyl carrier protein [K14188; EC 6.1.1.13]
  SE_0627: poly(glycerophosphate chain) D-alanine transfer protein [K03740]
  SE_1041: oxacillin resistance-related FmtC protein [K14205; EC 2.3.2.3]
  SE_0429: ABC transporter ATP-binding protein [K19079]
  SE_0430: ABC transporter permease [K19080]
  SE_2219: zinc metalloproteinase aureolysin [K01401; EC 3.4.24.29]

## Modules complete in this genome
  Cationic antimicrobial peptide (CAMP) resistance, dltABCD operon (M00725)
  Cationic antimicrobial peptide (CAMP) resistance, lysyl-phosphatidylglycerol (L-PG) synthase MprF (M00726)
  Cationic antimicrobial peptide (CAMP) resistance, VraFG transporter (M00730)
